# Microbial metabolism in diverse environments - Brucella abortus BDW (part 2 of 2)
KEGG pathway babb01120
Organism: Brucella abortus BDW (Prokaryotes > Bacteria > Alphaproteobacteria > Brucella)
Genes are placed on KEGG's reference pathway by orthology. The organism may not use every step.

[Further reactions]
- Pyruvate + Succinate semialdehyde <=> 2,4-Dihydroxyhept-2-enedioate. Succinate semialdehyde + Pyruvate <=> 2,4-Dihydroxyhept-2-enedioate (R01647, EC 4.1.2.52). Catalysed by 4-hydroxy-2-oxoheptanedioate aldolase: DK48_1260, hpaI (DK48_2734).
- Succinate semialdehyde <=> Succinate. Succinate semialdehyde + NAD+ + H2O <=> Succinate + NADH + H+ (R00713, EC 1.2.1.16). Catalysed by succinate-semialdehyde dehydrogenase / glutarate-semialdehyde dehydrogenase: DK48_2820, DK48_3018, DK48_508.
- Succinate semialdehyde <=> Succinate. Succinate semialdehyde + NADP+ + H2O <=> Succinate + NADPH + H+ (R00714, EC 1.2.1.16, 1.2.1.79). Catalysed by succinate-semialdehyde dehydrogenase / glutarate-semialdehyde dehydrogenase: DK48_2820, DK48_3018, DK48_508.
- (S)-3-Hydroxybutanoyl-CoA <=> Acetoacetyl-CoA. (S)-3-Hydroxybutanoyl-CoA + NADP+ <=> Acetoacetyl-CoA + NADPH + H+ (R01976, EC 1.1.1.157). Catalysed by 3-hydroxybutyryl-CoA dehydrogenase: DK48_214, DK48_2479, DK48_2809.
- Adipyl-CoA <=> 5-Carboxy-2-pentenoyl-CoA. Adipyl-CoA + FAD <=> 5-Carboxy-2-pentenoyl-CoA + FADH2 (R06943, EC 1.3.99.-). Catalysed by acyl-CoA dehydrogenase: DK48_2481, DK48_2807.
- L-Glutamate <=> L-Glutamine. 2 L-Glutamate + NADP+ <=> L-Glutamine + 2-Oxoglutarate + NADPH + H+ (R00114, EC 1.4.1.13). Catalysed by glutamate synthase (NADPH) large chain: DK48_2639; glutamate synthase (NADPH) small chain: gltD.
- L-Glutamate <=> 2-Oxoglutarate. L-Glutamate + NAD+ + H2O <=> 2-Oxoglutarate + Ammonia + NADH + H+ (R00243, EC 1.4.1.2). Catalysed by glutamate dehydrogenase: DK48_352.
- 2-Oxoglutarate <=> Succinyl-CoA. 2-Oxoglutarate + CoA + NAD+ <=> Succinyl-CoA + CO2 + NADH + H+ (R08549, EC 1.2.1.105). Catalysed by 2-oxoglutarate dehydrogenase E1 component: sucA (DK48_253); dihydrolipoyl dehydrogenase: lpdA; 2-oxoglutarate dehydrogenase E2 component (dihydrolipoamide succinyltransferase): sucB (DK48_254).
- L-Glutamate <=> 4-Aminobutanoate. L-Glutamate <=> 4-Aminobutanoate + CO2 (R00261, EC 4.1.1.15). Catalysed by glutamate decarboxylase: DK48_2979.
- 4-Aminobutanoate <=> Succinate semialdehyde. 4-Aminobutanoate + Pyruvate <=> Succinate semialdehyde + L-Alanine (R10178, EC 2.6.1.96). Catalysed by 4-aminobutyrate---pyruvate transaminase: DK48_1921.
- L-Glutamate <=> L-Glutamyl-tRNA(Glu). tRNA(Glu) + L-Glutamate + ATP <=> L-Glutamyl-tRNA(Glu) + Diphosphate + AMP (R05578, EC 6.1.1.17). Catalysed by glutamyl-tRNA synthetase: gltX (DK48_1097), gltX (DK48_968).
- (S)-4-Amino-5-oxopentanoate <=> 5-Aminolevulinate. 5-Aminolevulinate <=> (S)-4-Amino-5-oxopentanoate (R02272, EC 5.4.3.8). Catalysed by glutamate-1-semialdehyde 2,1-aminomutase: DK48_2788.
- 5-Aminolevulinate <=> Porphobilinogen. 2 5-Aminolevulinate <=> Porphobilinogen + 2 H2O (R00036, EC 4.2.1.24). Catalysed by porphobilinogen synthase: hemB (DK48_1341).
- Porphobilinogen <=> Hydroxymethylbilane. 4 Porphobilinogen + H2O <=> Hydroxymethylbilane + 4 Ammonia (R00084, EC 2.5.1.61). Catalysed by hydroxymethylbilane synthase: hemC (DK48_288).
- Hydroxymethylbilane <=> Uroporphyrinogen III. Hydroxymethylbilane <=> Uroporphyrinogen III + H2O (R03165, EC 4.2.1.75). Catalysed by uroporphyrinogen-III synthase: DK48_289.
- Uroporphyrinogen III <=> Precorrin 2. 2 S-Adenosyl-L-methionine + Uroporphyrinogen III <=> 2 S-Adenosyl-L-homocysteine + Precorrin 2 (R03194, EC 2.1.1.107). Catalysed by uroporphyrin-III C-methyltransferase / precorrin-2 dehydrogenase / sirohydrochlorin ferrochelatase: cobA (DK48_1932); uroporphyrin-III C-methyltransferase: cobA (DK48_827).
- Precorrin 2 <=> Sirohydrochlorin. Precorrin 2 + NAD+ <=> Sirohydrochlorin + NADH + H+ (R03947, EC 1.3.1.76). Catalysed by uroporphyrin-III C-methyltransferase / precorrin-2 dehydrogenase / sirohydrochlorin ferrochelatase: cobA.
- Isocitrate <=> Glyoxylate. Isocitrate <=> Succinate + Glyoxylate (R00479, EC 4.1.3.1). Catalysed by isocitrate/methylisocitrate lyase: aceA (DK48_538).
- 3-Phospho-D-glycerate <=> 3-Phosphonooxypyruvate. 3-Phospho-D-glycerate + NAD+ <=> 3-Phosphonooxypyruvate + NADH + H+ (R01513, EC 1.1.1.95). Catalysed by D-3-phosphoglycerate dehydrogenase / 2-oxoglutarate reductase: DK48_3053, serA (DK48_468).
- Glycerone phosphate <=> Methylglyoxal. Glycerone phosphate <=> Methylglyoxal + Orthophosphate (R01016, EC 4.2.3.3). Catalysed by methylglyoxal synthase: mgsA (DK48_2846).
- D-Fructose 6-phosphate <=> D-Erythrose 4-phosphate. D-Fructose 6-phosphate + Orthophosphate <=> Acetyl phosphate + D-Erythrose 4-phosphate + H2O (R00761, EC 4.1.2.22). Catalysed by xylulose-5-phosphate/fructose-6-phosphate phosphoketolase: DK48_3004.
- D-Ribose 5-phosphate <=> 5-Phospho-alpha-D-ribose 1-diphosphate. ATP + D-Ribose 5-phosphate <=> AMP + 5-Phospho-alpha-D-ribose 1-diphosphate (R01049, EC 2.7.6.1). Catalysed by ribose-phosphate pyrophosphokinase: prs (DK48_613).
- D-Lysine <=> 6-Amino-2-oxohexanoate. D-Lysine + 2-Oxo acid <=> 6-Amino-2-oxohexanoate + D-Amino acid (R02851, EC 2.6.1.21). Catalysed by D-alanine transaminase: DK48_2399.
- L-Serine <=> O-Acetyl-L-serine. L-Serine + Acetyl-CoA <=> O-Acetyl-L-serine + CoA (R00586, EC 2.3.1.30). Catalysed by serine O-acetyltransferase: cysE (DK48_861).
- Hydrogen sulfide + O-Acetyl-L-serine <=> Acetate + L-Cysteine. O-Acetyl-L-serine + Hydrogen sulfide <=> L-Cysteine + Acetate (R00897, EC 2.5.1.47). Catalysed by cysteine synthase: DK48_1062, DK48_215.
- L-Serine <=> 5,10-Methylenetetrahydromethanopterin. L-Serine + 5,6,7,8-Tetrahydromethanopterin <=> 5,10-Methylenetetrahydromethanopterin + Glycine + H2O (R09099, EC 2.1.2.1). Catalysed by glycine hydroxymethyltransferase: DK48_1336.
- 2-Phospho-D-glycerate <=> 3-Phospho-D-glycerate (R01518, EC 5.4.2.11). Catalysed by 2,3-bisphosphoglycerate-dependent phosphoglycerate mutase: gpm1 (DK48_2842).
- alpha-D-Glucose 6-phosphate <=> beta-D-Fructose 6-phosphate (R02740, EC 5.3.1.9). Catalysed by glucose-6-phosphate isomerase: DK48_1790.
- 3-Fumarylpyruvate <=> Fumarate + Pyruvate. 3-Fumarylpyruvate + H2O <=> Fumarate + Pyruvate (R01085, EC 3.7.1.20). Catalysed by fumarylpyruvate hydrolase: DK48_2045.
- 4-Hydroxybenzoate <=> Phenol. 4-Hydroxybenzoate <=> Phenol + CO2 (R01238, EC 4.1.1.61). Catalysed by flavin prenyltransferase: DK48_2940.
- 3,4-Dihydroxybenzoate <=> 3-Carboxy-cis,cis-muconate. 3,4-Dihydroxybenzoate + Oxygen <=> 3-Carboxy-cis,cis-muconate (R01631, EC 1.13.11.3). Catalysed by protocatechuate 3,4-dioxygenase, alpha subunit: pcaG (DK48_2125); protocatechuate 3,4-dioxygenase, beta subunit: pcaH (DK48_2124).
- 4-Hydroxybenzoate <=> 3,4-Dihydroxybenzoate. 4-Hydroxybenzoate + Oxygen + NADPH + H+ <=> 3,4-Dihydroxybenzoate + NADP+ + H2O (R01298, EC 1.14.13.2). Catalysed by p-hydroxybenzoate 3-monooxygenase: pobA (DK48_2120).
- 2,3-Dihydroxytoluene <=> 2-Hydroxy-6-keto-2,4-heptadienoate. 2,3-Dihydroxytoluene + Oxygen <=> 2-Hydroxy-6-keto-2,4-heptadienoate (R04089, EC 1.13.11.2). Catalysed by catechol 2,3-dioxygenase: DK48_1258.
- S-(Hydroxymethyl)glutathione <=> S-Formylglutathione. S-(Hydroxymethyl)glutathione + NAD+ <=> S-Formylglutathione + NADH + H+ (R06983, EC 1.1.1.284). Catalysed by S-(hydroxymethyl)glutathione dehydrogenase / alcohol dehydrogenase: DK48_1979.
- S-Formylglutathione <=> Formate. S-Formylglutathione + H2O <=> Formate + Glutathione (R00527, EC 3.1.2.12). Catalysed by S-formylglutathione hydrolase: fghA (DK48_1983).
- 2-Dehydro-3-deoxy-D-gluconate <=> (4S)-4,6-Dihydroxy-2,5-dioxohexanoate. 2-Dehydro-3-deoxy-D-gluconate + NAD+ <=> (4S)-4,6-Dihydroxy-2,5-dioxohexanoate + NADH + H+ (R01542, EC 1.1.1.127). Catalysed by 2-dehydro-3-deoxy-D-gluconate 5-dehydrogenase: DK48_2443.
- L-Aspartate 4-semialdehyde <=> (2S,4S)-4-Hydroxy-2,3,4,5-tetrahydrodipicolinate. L-Aspartate 4-semialdehyde + Pyruvate <=> (2S,4S)-4-Hydroxy-2,3,4,5-tetrahydrodipicolinate + H2O (R10147, EC 4.3.3.7). Catalysed by 4-hydroxy-tetrahydrodipicolinate synthase: dapA (DK48_1449), DK48_3025.
- 2-Oxohept-3-enedioate <=> 2,4-Dihydroxyhept-2-enedioate. 2-Oxohept-3-enedioate + H2O <=> 2,4-Dihydroxyhept-2-enedioate (R04132, EC 4.2.1.-). Catalysed by 2-oxo-hept-3-ene-1,7-dioate hydratase: hpaH (DK48_2733).
- 3-Hydroxypimeloyl-CoA <=> 3-Oxopimeloyl-CoA. 3-Hydroxypimeloyl-CoA + NAD+ <=> 3-Oxopimeloyl-CoA + NADH + H+ (R05305, EC 1.1.1.35). Catalysed by 3-hydroxyacyl-CoA dehydrogenase / enoyl-CoA hydratase / 3-hydroxybutyryl-CoA epimerase: DK48_2260.
- Xanthine <=> Urate. Xanthine + NAD+ + H2O <=> Urate + NADH + H+ (R02103, EC 1.17.1.4). Catalysed by xanthine dehydrogenase small subunit: xdhA (DK48_1733); xanthine dehydrogenase large subunit: xdhB (DK48_1732).
- 5-Hydroxyisourate <=> 5-Hydroxy-2-oxo-4-ureido-2,5-dihydro-1H-imidazole-5-carboxylate. 5-Hydroxyisourate + H2O <=> 5-Hydroxy-2-oxo-4-ureido-2,5-dihydro-1H-imidazole-5-carboxylate (R06601, EC 3.5.2.17). Catalysed by 5-hydroxyisourate hydrolase: uraH (DK48_1587).
- (S)-Allantoin <=> Allantoate. (S)-Allantoin + H2O <=> Allantoate (R02425, EC 3.5.2.5). Catalysed by allantoinase: uraD (DK48_1735).
- Urea <=> HCO3- + Ammonia. Urea + 2 H2O <=> HCO3- + 2 Ammonia (R13420, EC 3.5.1.5). Catalysed by urease subunit alpha: ureC (DK48_1807), ureC (DK48_771); urease subunit beta: ureB1 (DK48_1808), ureB (DK48_772); urease subunit gamma: ureA1 (DK48_1810), ureA (DK48_773).
- Ammonia <=> L-Glutamine. ATP + L-Glutamate + Ammonia <=> ADP + Orthophosphate + L-Glutamine (R00253, EC 6.3.1.2). Catalysed by glutamine synthetase: glnA (DK48_1109), DK48_2203, DK48_2234.
- (S)-Ureidoglycine <=> (S)-Ureidoglycolate. (S)-Ureidoglycine + H2O <=> (S)-Ureidoglycolate + Ammonia (R05554, EC 3.5.3.26). Catalysed by (S)-ureidoglycine aminohydrolase: DK48_1736.
- Acrylic acid <=> Acrylamide. Acrylic acid + Ammonia <=> Acrylamide + H2O (R05551, EC 3.5.1.4). Catalysed by amidase: DK48_2597, DK48_2793.
- 3'-Phosphoadenylyl sulfate <=> Adenylyl sulfate. 3'-Phosphoadenylyl sulfate + H2O <=> Adenylyl sulfate + Orthophosphate (R00508, EC 3.1.3.7). Catalysed by 3'(2'), 5'-bisphosphate nucleotidase: cysQ (DK48_1918).
- O-Succinyl-L-homoserine + Hydrogen sulfide <=> L-Homocysteine + Succinate (R01288, EC 2.5.1.-). Catalysed by O-succinylhomoserine sulfhydrylase: metZ (DK48_1772).
- 3-Oxoadipate <=> 3-Oxoadipyl-CoA. Succinyl-CoA + 3-Oxoadipate <=> Succinate + 3-Oxoadipyl-CoA (R02990, EC 2.8.3.6). Catalysed by 3-oxoadipate CoA-transferase, alpha subunit: DK48_2117; 3-oxoadipate CoA-transferase, beta subunit: DK48_2116.
- Thiosulfate <=> Sulfite. Thiosulfate + Cyanide ion <=> Sulfite + Thiocyanate (R01931, EC 2.8.1.1). Catalysed by thiosulfate/3-mercaptopyruvate sulfurtransferase: DK48_1060.
- D-Glucose 1-phosphate <=> UDP-glucose. UTP + D-Glucose 1-phosphate <=> Diphosphate + UDP-glucose (R00289, EC 2.7.7.9). Catalysed by UTP--glucose-1-phosphate uridylyltransferase: galU (DK48_2622).
- UDP-glucose <=> UDP-glucuronate. UDP-glucose + H2O + 2 NAD+ <=> UDP-glucuronate + 2 NADH + 2 H+ (R00286, EC 1.1.1.22). Catalysed by UDPglucose 6-dehydrogenase: DK48_3137.
- O-Phospho-L-serine <=> L-Serine. O-Phospho-L-serine + H2O <=> L-Serine + Orthophosphate (R00582, EC 3.1.3.3). Catalysed by phosphoserine phosphatase: serB (DK48_742).
- Ethanol <=> Acetaldehyde. Ethanol + NAD+ <=> Acetaldehyde + NADH + H+ (R00754, EC 1.1.1.1). Catalysed by alcohol dehydrogenase: DK48_2204; S-(hydroxymethyl)glutathione dehydrogenase / alcohol dehydrogenase: DK48_1979; alcohol dehydrogenase, propanol-preferring: DK48_1051, DK48_1909.
- D-Fructose 1-phosphate <=> Glycerone phosphate. D-Fructose 1-phosphate <=> Glycerone phosphate + D-Glyceraldehyde (R02568, EC 4.1.2.13). Catalysed by fructose-bisphosphate aldolase, class II: fba.
- alpha-D-Glucose <=> beta-D-Glucose (R01602, EC 5.1.3.3). Catalysed by aldose 1-epimerase: galm (DK48_1248).
- beta-D-Glucose <=> beta-D-Glucose 6-phosphate. ATP + beta-D-Glucose <=> ADP + beta-D-Glucose 6-phosphate (R01600, EC 2.7.1.2). Catalysed by glucokinase: glk (DK48_2845).
- alpha-D-Glucose <=> alpha-D-Glucose 6-phosphate. ATP + alpha-D-Glucose <=> ADP + alpha-D-Glucose 6-phosphate (R01786, EC 2.7.1.2). Catalysed by glucokinase: glk.
- D-Glucose 1-phosphate <=> alpha-D-Glucose 6-phosphate (R00959, EC 5.4.2.2). Catalysed by phosphoglucomutase: pgm (DK48_2049).
- Butanoyl-CoA <=> Crotonoyl-CoA. Butanoyl-CoA + FAD <=> FADH2 + Crotonoyl-CoA (R01175, EC 1.3.8.1). Catalysed by butyryl-CoA dehydrogenase: DK48_3047.
- myo-Inositol <=> 2,4,6/3,5-Pentahydroxycyclohexanone. myo-Inositol + NAD+ <=> 2,4,6/3,5-Pentahydroxycyclohexanone + NADH + H+ (R01183, EC 1.1.1.18). Catalysed by myo-inositol 2-dehydrogenase / D-chiro-inositol 1-dehydrogenase: idhA (DK48_2184).
- 2,4,6/3,5-Pentahydroxycyclohexanone <=> 3D-3,5/4-Trihydroxycyclohexane-1,2-dione. 2,4,6/3,5-Pentahydroxycyclohexanone <=> 3D-3,5/4-Trihydroxycyclohexane-1,2-dione + H2O (R02782, EC 4.2.1.44). Catalysed by inosose dehydratase: DK48_2188.
- 3D-3,5/4-Trihydroxycyclohexane-1,2-dione <=> 5-Deoxy-D-glucuronate. 3D-3,5/4-Trihydroxycyclohexane-1,2-dione + H2O <=> 5-Deoxy-D-glucuronate (R08603, EC 3.7.1.22). Catalysed by 3D-(3,5/4)-trihydroxycyclohexane-1,2-dione acylhydrolase (decyclizing): DK48_2187.
- 5-Deoxy-D-glucuronate <=> 2-Deoxy-5-keto-D-gluconic acid (R08503, EC 5.3.1.30). Catalysed by 5-deoxy-glucuronate isomerase: DK48_2189.
- 2-Deoxy-5-keto-D-gluconic acid <=> 2-Deoxy-5-keto-D-gluconic acid 6-phosphate. 2-Deoxy-5-keto-D-gluconic acid + ATP <=> 2-Deoxy-5-keto-D-gluconic acid 6-phosphate + ADP (R05661, EC 2.7.1.92). Catalysed by 5-dehydro-2-deoxygluconokinase: DK48_2186.
- D-Glucuronate <=> D-Fructuronate (R01482, EC 5.3.1.12). Catalysed by glucuronate isomerase: DK48_2278, uxaC.
- Pyridoxamine <=> Pyridoxal. Pyridoxamine + H2O + Oxygen <=> Pyridoxal + Ammonia + Hydrogen peroxide (R01710, EC 1.4.3.5). Catalysed by pyridoxamine 5'-phosphate oxidase: pdxH (DK48_1673).
- Pyridoxine <=> Pyridoxal. Pyridoxine + Oxygen <=> Pyridoxal + Hydrogen peroxide (R01711, EC 1.4.3.5). Catalysed by pyridoxamine 5'-phosphate oxidase: pdxH.
- L-Homoserine <=> O-Phospho-L-homoserine. ATP + L-Homoserine <=> ADP + O-Phospho-L-homoserine (R01771, EC 2.7.1.39). Catalysed by homoserine kinase type II: thrB (DK48_1618).
- O-Phospho-L-homoserine <=> L-Threonine. O-Phospho-L-homoserine + H2O <=> L-Threonine + Orthophosphate (R01466, EC 4.2.3.1). Catalysed by threonine synthase: thrC (DK48_1610).
- L-Threonine <=> Glycine. L-Threonine <=> Glycine + Acetaldehyde (R00751, EC 4.1.2.48). Catalysed by threonine aldolase: psald (DK48_2640).
- L-Homoserine <=> L-Aspartate 4-semialdehyde. L-Homoserine + NAD+ <=> L-Aspartate 4-semialdehyde + NADH + H+ (R01773, EC 1.1.1.3). Catalysed by homoserine dehydrogenase: DK48_851.
- L-Homoserine <=> L-Aspartate 4-semialdehyde. L-Homoserine + NADP+ <=> L-Aspartate 4-semialdehyde + NADPH + H+ (R01775, EC 1.1.1.3). Catalysed by homoserine dehydrogenase: DK48_851.
- L-Homoserine <=> O-Succinyl-L-homoserine. Succinyl-CoA + L-Homoserine <=> CoA + O-Succinyl-L-homoserine (R01777, EC 2.3.1.46). Catalysed by homoserine O-succinyltransferase/O-acetyltransferase: metA (DK48_3084).
- 2,4-Diketo-3-deoxy-L-fuconate <=> (S)-Lactate. 2,4-Diketo-3-deoxy-L-fuconate + H2O <=> (S)-Lactate + Pyruvate (R10691, EC 3.7.1.26). Catalysed by 2,4-didehydro-3-deoxy-L-rhamnonate hydrolase: DK48_1867.
- D-Mannonate <=> D-Fructuronate. D-Mannonate + NAD+ <=> D-Fructuronate + NADH + H+ (R02454, EC 1.1.1.57). Catalysed by fructuronate reductase: DK48_2277.
- N-Succinyl-LL-2,6-diaminoheptanedioate <=> LL-2,6-Diaminoheptanedioate. N-Succinyl-LL-2,6-diaminoheptanedioate + H2O <=> Succinate + LL-2,6-Diaminoheptanedioate (R02734, EC 3.5.1.18). Catalysed by succinyl-diaminopimelate desuccinylase: dapE (DK48_2861).
- LL-2,6-Diaminoheptanedioate <=> meso-2,6-Diaminoheptanedioate (R02735, EC 5.1.1.7). Catalysed by diaminopimelate epimerase: dapF (DK48_247).
- meso-2,6-Diaminoheptanedioate <=> L-Lysine. meso-2,6-Diaminoheptanedioate <=> L-Lysine + CO2 (R00451, EC 4.1.1.20). Catalysed by diaminopimelate decarboxylase: lysA (DK48_200).
- L-Fuculose 1-phosphate <=> (S)-Lactaldehyde + Glycerone phosphate. L-Fuculose 1-phosphate <=> Glycerone phosphate + (S)-Lactaldehyde (R02262, EC 4.1.2.17). Catalysed by L-fuculose-phosphate aldolase: DK48_2786.
- 2-Carboxy-2,5-dihydro-5-oxofuran-2-acetate <=> 3-Carboxy-cis,cis-muconate (R03307, EC 5.5.1.2). Catalysed by 3-carboxy-cis,cis-muconate cycloisomerase: pcaB (DK48_2126).
- 2-Carboxy-2,5-dihydro-5-oxofuran-2-acetate <=> 2-Oxo-2,3-dihydrofuran-5-acetate. 2-Carboxy-2,5-dihydro-5-oxofuran-2-acetate <=> 2-Oxo-2,3-dihydrofuran-5-acetate + CO2 (R03470, EC 4.1.1.44). Catalysed by 4-carboxymuconolactone decarboxylase: pcaC (DK48_2123).
- 3-Hydroxy-3-(4-methylpent-3-en-1-yl)glutaryl-CoA <=> 7-Methyl-3-oxo-6-octenoyl-CoA. 3-Hydroxy-3-(4-methylpent-3-en-1-yl)glutaryl-CoA <=> 7-Methyl-3-oxo-6-octenoyl-CoA + Acetate (R08090, EC 4.1.3.4). Catalysed by hydroxymethylglutaryl-CoA lyase: DK48_2089.
- (2E)-5-Methylhexa-2,4-dienoyl-CoA <=> 3-Hydroxy-5-methylhex-4-enoyl-CoA. (2E)-5-Methylhexa-2,4-dienoyl-CoA + H2O <=> 3-Hydroxy-5-methylhex-4-enoyl-CoA (R08093, EC 4.2.1.17). Catalysed by enoyl-CoA hydratase: DK48_2808, DK48_4; 3-hydroxyacyl-CoA dehydrogenase / enoyl-CoA hydratase / 3-hydroxybutyryl-CoA epimerase: DK48_2260.
- 3-Hydroxy-5-methylhex-4-enoyl-CoA <=> 5-Methyl-3-oxo-4-hexenoyl-CoA. 3-Hydroxy-5-methylhex-4-enoyl-CoA + NAD+ <=> 5-Methyl-3-oxo-4-hexenoyl-CoA + NADH + H+ (R08094, EC 1.1.1.35). Catalysed by 3-hydroxyacyl-CoA dehydrogenase / enoyl-CoA hydratase / 3-hydroxybutyryl-CoA epimerase: DK48_2260.
- O-Phospho-L-serine <=> 3-Phosphonooxypyruvate. O-Phospho-L-serine + 2-Oxoglutarate <=> 3-Phosphonooxypyruvate + L-Glutamate (R04173, EC 2.6.1.52). Catalysed by phosphoserine aminotransferase: DK48_467.
- 2,3,4,5-Tetrahydrodipicolinate <=> (2S,4S)-4-Hydroxy-2,3,4,5-tetrahydrodipicolinate. 2,3,4,5-Tetrahydrodipicolinate + NAD+ + H2O <=> (2S,4S)-4-Hydroxy-2,3,4,5-tetrahydrodipicolinate + NADH + H+ (R04198, EC 1.17.1.8). Catalysed by 4-hydroxy-tetrahydrodipicolinate reductase: dapB (DK48_2843).
- 2,3,4,5-Tetrahydrodipicolinate <=> (2S,4S)-4-Hydroxy-2,3,4,5-tetrahydrodipicolinate. 2,3,4,5-Tetrahydrodipicolinate + NADP+ + H2O <=> (2S,4S)-4-Hydroxy-2,3,4,5-tetrahydrodipicolinate + NADPH + H+ (R04199, EC 1.17.1.8). Catalysed by 4-hydroxy-tetrahydrodipicolinate reductase: dapB.
- 2,3,4,5-Tetrahydrodipicolinate <=> N-Succinyl-2-L-amino-6-oxoheptanedioate. Succinyl-CoA + 2,3,4,5-Tetrahydrodipicolinate + H2O <=> CoA + N-Succinyl-2-L-amino-6-oxoheptanedioate (R04365, EC 2.3.1.117). Catalysed by 2,3,4,5-tetrahydropyridine-2,6-dicarboxylate N-succinyltransferase: dapD (DK48_2864).
- N-Succinyl-LL-2,6-diaminoheptanedioate <=> N-Succinyl-2-L-amino-6-oxoheptanedioate. N-Succinyl-LL-2,6-diaminoheptanedioate + 2-Oxoglutarate <=> N-Succinyl-2-L-amino-6-oxoheptanedioate + L-Glutamate (R04475, EC 2.6.1.17). Catalysed by acetylornithine/N-succinyldiaminopimelate aminotransferase: argD (DK48_1776).
- 3-Sulfocatechol <=> 2-Hydroxymuconate. 3-Sulfocatechol + Oxygen + H2O <=> 2-Hydroxymuconate + Sulfite (R07795, EC 1.13.11.2). Catalysed by catechol 2,3-dioxygenase: DK48_1258.
- Chloroacetaldehyde <=> Chloroacetic acid. Chloroacetaldehyde + NAD+ + H2O <=> Chloroacetic acid + NADH + H+ (R05286, EC 1.2.1.3). Catalysed by aldehyde dehydrogenase (NAD+): DK48_1910, aldA, DK48_2877.
- Chloroacetic acid <=> Glycolate. Chloroacetic acid + H2O <=> Glycolate + Hydrochloric acid (R05287, EC 3.8.1.2). Catalysed by 2-haloacid dehalogenase: dehII (DK48_1524).
- trans-3-Chloro-2-propene-1-ol <=> trans-3-Chloroallyl aldehyde. trans-3-Chloro-2-propene-1-ol + NAD+ <=> trans-3-Chloroallyl aldehyde + NADH + H+ (R05233, EC 1.1.1.1). Catalysed by alcohol dehydrogenase: DK48_2204; S-(hydroxymethyl)glutathione dehydrogenase / alcohol dehydrogenase: DK48_1979; alcohol dehydrogenase, propanol-preferring: DK48_1051, DK48_1909.
- trans-3-Chloroallyl aldehyde <=> trans-3-Chloroacrylic acid. trans-3-Chloroallyl aldehyde + H2O <=> trans-3-Chloroacrylic acid + 2 H+ (R05237, EC 1.2.1.3). Catalysed by aldehyde dehydrogenase (NAD+): DK48_1910, aldA, DK48_2877.
- cis-3-Chloro-2-propene-1-ol <=> cis-3-Chloroallyl aldehyde. cis-3-Chloro-2-propene-1-ol + NAD+ <=> cis-3-Chloroallyl aldehyde + NADH + H+ (R05234, EC 1.1.1.1). Catalysed by alcohol dehydrogenase: DK48_2204; S-(hydroxymethyl)glutathione dehydrogenase / alcohol dehydrogenase: DK48_1979; alcohol dehydrogenase, propanol-preferring: DK48_1051, DK48_1909.
- cis-3-Chloroallyl aldehyde <=> cis-3-Chloroacrylic acid. cis-3-Chloroallyl aldehyde + H2O <=> cis-3-Chloroacrylic acid + 2 H+ (R05238, EC 1.2.1.3). Catalysed by aldehyde dehydrogenase (NAD+): DK48_1910, aldA, DK48_2877.
- 3-Vinylcatechol <=> 2-Hydroxy-6-oxoocta-2,4,7-trienoate. 3-Vinylcatechol + Oxygen <=> 2-Hydroxy-6-oxoocta-2,4,7-trienoate (R05404, EC 1.13.11.2). Catalysed by catechol 2,3-dioxygenase: DK48_1258.
- Phenylpropanoate <=> cis-3-(Carboxy-ethyl)-3,5-cyclo-hexadiene-1,2-diol. Phenylpropanoate + Oxygen + NADH + H+ <=> cis-3-(Carboxy-ethyl)-3,5-cyclo-hexadiene-1,2-diol + NAD+ (R06782, EC 1.14.12.19). Catalysed by 3-phenylpropionate/trans-cinnamate dioxygenase ferredoxin reductase component: thcD.
- 4-Chlorocatechol <=> 5-Chloro-2-hydroxymuconic semialdehyde. 4-Chlorocatechol + Oxygen <=> 5-Chloro-2-hydroxymuconic semialdehyde (R05406, EC 1.13.11.2). Catalysed by catechol 2,3-dioxygenase: DK48_1258.
- Lactoyl-CoA <=> (S)-Lactate. Lactoyl-CoA + Acetate <=> (S)-Lactate + Acetyl-CoA (R05508, EC 2.8.3.1). Catalysed by propionate CoA-transferase: DK48_138.
- D-Mannonate <=> 2-Dehydro-3-deoxy-D-gluconate. D-Mannonate <=> 2-Dehydro-3-deoxy-D-gluconate + H2O (R05606, EC 4.2.1.8). Catalysed by mannonate dehydratase: uxuA (DK48_2281).
- 1-Hydroxymethylnaphthalene <=> 1-Naphthaldehyde. 1-Hydroxymethylnaphthalene + NAD+ <=> 1-Naphthaldehyde + NADH + H+ (R06917, EC 1.1.1.1). Catalysed by alcohol dehydrogenase: DK48_2204; S-(hydroxymethyl)glutathione dehydrogenase / alcohol dehydrogenase: DK48_1979; alcohol dehydrogenase, propanol-preferring: DK48_1051, DK48_1909.
- (2-Naphthyl)methanol <=> 2-Naphthaldehyde. (2-Naphthyl)methanol + NAD+ <=> 2-Naphthaldehyde + NADH + H+ (R06927, EC 1.1.1.1). Catalysed by alcohol dehydrogenase: DK48_2204; S-(hydroxymethyl)glutathione dehydrogenase / alcohol dehydrogenase: DK48_1979; alcohol dehydrogenase, propanol-preferring: DK48_1051, DK48_1909.
- 2-Phenylacetamide <=> Phenylacetic acid. 2-Phenylacetamide + H2O <=> Phenylacetic acid + Ammonia (R02540, EC 3.5.1.4). Catalysed by amidase: DK48_2597, DK48_2793.
- Benzamide <=> Benzoate. Benzamide + H2O <=> Benzoate + Ammonia (R05590, EC 3.5.1.4). Catalysed by amidase: DK48_2597, DK48_2793.
- Trinitrotoluene <=> 4-Hydroxylamino-2,6-dinitrotoluene. Trinitrotoluene + 2 NADPH + 2 H+ <=> 4-Hydroxylamino-2,6-dinitrotoluene + 2 NADP+ + H2O (R08014, EC 1.-.-.-). Catalysed by N-ethylmaleimide reductase: DK48_2365.
- Trinitrotoluene <=> 4-Hydroxylamino-2,6-dinitrotoluene. Trinitrotoluene + 2 NADH + 2 H+ <=> 4-Hydroxylamino-2,6-dinitrotoluene + 2 NAD+ + H2O (R08017, EC 1.-.-.-). Catalysed by N-ethylmaleimide reductase: DK48_2365.
- Trinitrotoluene <=> 2-Hydroxylamino-4,6-dinitrotoluene. Trinitrotoluene + 2 NADH + 2 H+ <=> 2-Hydroxylamino-4,6-dinitrotoluene + 2 NAD+ + H2O (R08042, EC 1.-.-.-). Catalysed by N-ethylmaleimide reductase: DK48_2365.
- L-Fuconate <=> 2-Dehydro-3-deoxy-L-fuconate. L-Fuconate <=> 2-Dehydro-3-deoxy-L-fuconate + H2O (R03688, EC 4.2.1.68). Catalysed by L-fuconate dehydratase: DK48_1866.
- 2-Dehydro-3-deoxy-L-fuconate <=> 2,4-Diketo-3-deoxy-L-fuconate. 2-Dehydro-3-deoxy-L-fuconate + NAD+ <=> 2,4-Diketo-3-deoxy-L-fuconate + NADH + H+ (R10690, EC 1.1.1.434). Catalysed by 2-dehydro-3-deoxy-L-fuconate 4-dehydrogenase: bdh2 (DK48_1868).
- 1D-chiro-Inositol <=> 1-Keto-D-chiro-inositol. 1D-chiro-Inositol + NAD+ <=> 1-Keto-D-chiro-inositol + NADH + H+ (R09951, EC 1.1.1.369). Catalysed by myo-inositol 2-dehydrogenase / D-chiro-inositol 1-dehydrogenase: idhA.

[Other genes on the map]
- DK48_790: rbsD / FucU transport family protein [K02431; EC 5.1.3.29]
- DK48_1089: ferredoxin [K04755]

[Modules complete in this genome]
- Pentose phosphate pathway (Pentose phosphate cycle) (M00004)
- Pentose phosphate pathway, oxidative phase, glucose-6P => ribulose-5P (M00006)
- Pentose phosphate pathway, non-oxidative phase, fructose-6P => ribose-5P (M00007)
- Entner-Doudoroff pathway, glucose-6P => glyceraldehyde-3P + pyruvate (M00008)
- Assimilatory sulfate reduction, sulfate => H2S (M00176)
- Denitrification, nitrate => nitrogen (M00529)
- CAM (Crassulacean acid metabolism), light (M00169)
